AGORA2 Mycobacterium abscessus 9808: Beta-alanine metabolism
Organism: Mycobacterium abscessus 9808
5 reactions and 12 genes.
Reactions are grouped by the subsystem they have in other AGORA2 strains.

1. Aminobutyraldehyde Dehydrogenase (ABUTD), EC 1.2.1.-, 1.2.1.19, 1.2.1.3
   4-Aminobutanal + H2O + NAD+ → 4-Aminobutanoate + 2 H+ + NADH  (cytoplasm)
   Genes: D498_RS0119030 or D498_RS0102915 or D498_RS0100790 or D498_RS0108885 or D498_RS0110920 or D498_RS0109455 or D498_RS0118460 or D498_RS0102335 or D498_RS0101130 or D498_RS0108855

2. 4-Aminobutyraldehyde:nad[c]+ oxidoreductase (ABUTR), EC 1.2.1.3
   4-Aminobutanal + H2O + NADP+ ⇌ 4-Aminobutanoate + 2 H+ + NADPH  (cytoplasm)
   Genes: D498_RS0109455 or D498_RS0108885 or D498_RS0110920 or D498_RS0102335 or D498_RS0118460 or D498_RS0102915 or D498_RS0119030 or D498_RS0100790

3. Aspartate 1-Decarboxylase (ASP1DC), EC 4.1.1.11, 4.1.1.15
   L-aspartate + H+ → beta-alanine + CO2  (cytoplasm)
   Genes: 1246644.3.1308.peg

4. B-alanine-pyruvate aminotransferase (APATr), EC 2.6.1.18
   beta-alanine + Pyruvate ⇌ L-alanine + 3-oxopropanoate  (cytoplasm)
   Genes: D498_RS0125195

5. Beta-Aminopropion Aldehyde:NAD+ Oxidoreductase (BAMPPALDOX)
   beta-Aminopropion aldehyde + H2O + NAD+ → beta-alanine + 2 H+ + NADH  (cytoplasm)
   Genes: D498_RS0109455 or D498_RS0110920 or D498_RS0108885 or D498_RS0102335 or D498_RS0118460 or D498_RS0102915 or D498_RS0119030 or D498_RS0100790

Genes: D498_RS0119030, D498_RS0102915, D498_RS0100790, D498_RS0108885, D498_RS0110920, D498_RS0109455, D498_RS0118460, D498_RS0102335, D498_RS0101130, D498_RS0108855, D498_RS0125195, 1246644.3.1308.peg